Flagellar assembly - Campylobacter jejuni RM1221
KEGG pathway cjr02040
Organism: Campylobacter jejuni RM1221 (Prokaryotes > Bacteria > Campylobacterota > Campylobacter)
Projected from a reference pathway through KEGG orthologs, so not all of it need apply to this organism.
Class: Cellular Processes > Cell motility

Genes:
* fliE (CJE0630): flagellar hook-basal body complex protein FliE [K02408]
* fliF (CJE0363): flagellar M-ring protein FliF [K02409]
* fliG (CJE0364): flagellar motor switch protein FliG [K02410]
* CJE0365: flagellar assembly protein FliH, putative [K02411]
* fliI (CJE0188): flagellum-specific ATP synthase FliI [K02412; EC 7.4.2.8]
* CJE0040: hypothetical protein [K02414]
* fliL (CJE1595): flagellar protein FliL [K02415]
* fliM (CJE0057): flagellar motor switch protein FliM [K02416]
* fliY (CJE0056): flagellar motor switch protein [K02417]
* fliN (CJE0400): flagellar switch protein FliN [K02417]
* fliP (CJE0907): flagellar biosynthetic protein FliP [K02419]
* fliQ (CJE1847): flagellar biosynthetic protein FliQ [K02420]
* fliR (CJE1313): flagellar biosynthetic protein FliR [K02421]
* flhA (CJE0962): flagellar biosynthesis protein FlhA [K02400]
* flhB (CJE0380): flagellar biosynthetic protein FlhB [K02401]
* CJE0860: flagellar basal-body P-ring formation protein FlgA, putative [K02386]
* flgB (CJE0632): flagellar basal-body rod protein FlgB [K02387]
* flgC (CJE0631): flagellar basal-body rod protein FlgC [K02388]
* flgD (CJE0041): flagellar hook assembly protein [K02389]
* flgE-1 (CJE0042): flagellar hook protein [K02390]
* flgE-2 (CJE1896): flagellar hook protein [K02390]
* CJE0796: flagellar basal-body rod protein [K02391]
* flgG (CJE0797): flagellar basal-body rod protein FlgG [K02392]
* flgH (CJE0786): flagellar L-ring protein FlgH [K02393]
* flgI (CJE1636): flagellar P-ring protein FlgI [K02394]
* CJE1637: conserved hypothetical protein [K02395]
* CJE1640: flagellar hook-associated protein FlgK, putative [K02396]
* CJE0966: flagellin family protein [K02397]
* CJE1170: lipoprotein, putative [K09860]
* CJE1169: hypothetical protein [K24346]
* flaA (CJE1528): flagellin subunit protein FlaA [K02406]
* flaB (CJE1526): flagellin subunit protein FlaB [K02406]
* flaC (CJE0820): flagellin subunit protein FlaC [K02406]
* fliD (CJE0652): flagellar hook-associated protein FliD [K02407]
* fliS (CJE0653): flagellar protein FliS [K02422]
* CJE0382: chemotaxis protein MotA, putative [K02556]
* CJE0381: chemotaxis protein MotB, putative [K02557]
* CJE0702: chemotaxis protein MotB, putative [K02557]
* rpoD (CJE1081): RNA polymerase sigma factor RpoD [K03086]
* rpoN (CJE0771): RNA polymerase sigma-54 factor [K03092]
* fliA (CJE0058): RNA polymerase sigma factor, sigma-F [K02405]
